One subsystem of 28116.7 (emmamglass/PATHGENN), a genome-scale metabolic model of Bacteroides ovatus: 6 reactions and 6 genes.
The model file names no subsystems; reactions are grouped by the subsystem or pathway that their identifiers have in BiGG, VMH, KEGG or MetaCyc, so a group may be only a fragment of its pathway.
Identifiers like boa:Bovatus_00259 are KEGG genes, often of other species, which seem to stand in for this genome's matching genes.

reaction | equation | compartment | EC | gene rule | PMID
3'-Phospho-5'-Adenylyl Sulfate 3'-Phosphohydrolase | H2O + 3-phosphoadenylylsulfate => Phosphate + APS | cytosol | 3.1.3.7 | boa:Bovatus_00259 or boa:Bovatus_04092 | -
Phosphoadenylyl-Sulfate Reductase (Thioredoxin) | 3-phosphoadenylylsulfate + trdrd <=> Adenosine 3-5-bisphosphate + H+ + Sulfite + trdox | cytosol | 1.8.4.8 | mvu:Metvu_0050 | -
Sulfite Reductase (Ferredoxin) | 6 H+ + Sulfite + 6 Reducedferredoxin <=> 3 H2O + H2S + 6 Oxidizedferredoxin | cytosol | 1.8.7.1 | shg:Sph21_3190 | -
alkanesulfonate, reduced-FMN:oxygen oxidoreductase | Alkanesulfonate + O2 + FMNH2 <=> H2O + FMN + Sulfite + RCHO | cytosol | 1.14.14.5 | pam:PANA_1376 | -
thiosulfate:6-decylubiquinone oxidoreductase | Decylubiquinone + 2 H2S2O3 <=> Decylubiquinol + Tetrathionate | cytosol | 1.8.5.2 | clg:Calag_1231 | -
L-Homocysteine Hydrogen-Sulfide-Lyase (Deaminating; 2-Oxobutanoate-Forming) | H2O + Homocysteine => NH3 + H+ + 2-Oxobutyrate + H2S | cytosol | 4.4.1.2 | - | -

Subsystem: Sulfur metabolism